Lysine biosynthesis in Aliivibrio salmonicida
Subsystem of Aliivibrio_salmonicida_A_A32_bc76__testmultiplegenomes_RAST_fbamodel_SEED_model (TheMEMOLab/SalmonMicrobialGenomeAtlas_SMGA), a genome-scale metabolic model of Aliivibrio salmonicida. It holds 12 reactions and 8 genes.
The model file names no subsystems; reactions are grouped by the subsystem or pathway that their identifiers have in BiGG, VMH, KEGG or MetaCyc, so a group may be only a fragment of its pathway.

reaction | equation | compartment | EC | gene rule | PMID
rxn03012_c0: rxn03012 | L-2-Amino-6-oxopimelate => H2O + H+ + tetrahydrodipicolinate | cytosol_0 | 3.5.99.- | unknown gene | -
rxn03031_c0: Succinyl CoA 2 3 4 5 tetrahydropyridine 2 6 dicarboxylate N succinyltransferase | H2O + Succinyl-CoA + tetrahydrodipicolinate => CoA + N-Succinyl-L-2-amino-6-oxopimelate | cytosol_0 | 2.3.1.117 | Aliivibrio_salmonicida_A_A32_bc76__testmultiplegenomes.RAST.CDS.561 | -
rxn03087_c0: N Succinyl L 2 6 diaminoheptanedioate 2 oxoglutarate amino transferase | L-Glutamate + N-Succinyl-L-2-amino-6-oxopimelate => N-Succinyl-L-2,6-diaminopimelate + 2-Oxoglutarate | cytosol_0 | 2.6.1.17 | unknown gene | -
rxn01973_c0: N-Succinyl-LL-2,6-diaminoheptanedioate amidohydrolase | H2O + N-Succinyl-L-2,6-diaminopimelate <=> Succinate + LL-2,6-Diaminopimelate | cytosol_0 | 3.5.1.18 | Aliivibrio_salmonicida_A_A32_bc76__testmultiplegenomes.RAST.CDS.2200 | -
rxn01974_c0: LL-2,6-Diaminoheptanedioate 2-epimerase | LL-2,6-Diaminopimelate <=> meso-2,6-Diaminopimelate | cytosol_0 | 5.1.1.7 | Aliivibrio_salmonicida_A_A32_bc76__testmultiplegenomes.RAST.CDS.2743 | -
rxn02011_c0: UDP N acetylmuramoyl L alanyl D glutamate L meso 2 6 diaminoheptanedioate gamma ligase ADP forming | ATP + meso-2,6-Diaminopimelate + UDP-N-acetylmuramoyl-L-alanyl-D-glutamate => ADP + Phosphate + H+ + UDP-N-acetylmuramoyl-L-alanyl-D-gamma-glutamyl-meso-2-6-diaminopimelate | cytosol_0 | 6.3.2.13 | Aliivibrio_salmonicida_A_A32_bc76__testmultiplegenomes.RAST.CDS.2476 | -
rxn03164_c0: UDP N acetylmuramoyl L alanyl D glutamyl meso 2 6 diaminoheptanedioate D alanyl D alanine ligaseADP forming | ATP + Ala-Ala + UDP-N-acetylmuramoyl-L-alanyl-D-gamma-glutamyl-meso-2-6-diaminopimelate => ADP + Phosphate + H+ + UDP-N-acetylmuramoyl-L-alanyl-D-glutamyl-6-carboxy-L-lysyl-D-alanyl- D-alanine | cytosol_0 | 6.3.2.10, 6.3.2.15 | Aliivibrio_salmonicida_A_A32_bc76__testmultiplegenomes.RAST.CDS.2475 | -
rxn00313_c0: meso 2 6 diaminoheptanedioate carboxy lyase L lysine forming | H+ + meso-2,6-Diaminopimelate => CO2 + L-Lysine | cytosol_0 | 4.1.1.20 | Aliivibrio_salmonicida_A_A32_bc76__testmultiplegenomes.RAST.CDS.2744 | -
rxn02929_c0: 2,3,4,5-Tetrahydrodipicolinate:NADP+ oxidoreductase | NADP + tetrahydrodipicolinate <=> NADPH + H+ + Dihydrodipicolinate | cytosol_0 | 1.3.1.26 | Aliivibrio_salmonicida_A_A32_bc76__testmultiplegenomes.RAST.CDS.465 | -
rxn39452_c0: 2,3,4,5-tetrahydrodipicolinate:NADP+ 4-oxidoreductase | H2O + NADP + tetrahydrodipicolinate <=> NADPH + H+ + (2S,4S)-4-Hydroxy-2,3,4,5-tetrahydrodipicolinate | cytosol_0 | - | Aliivibrio_salmonicida_A_A32_bc76__testmultiplegenomes.RAST.CDS.465 | -
rxn40037_c0: L-aspartate-4-semialdehyde hydro-lyase [adding pyruvate and cyclizing; (2S,4S)-4-hydroxy-2,3,4,5-tetrahydrodipicolinate-forming] | Pyruvate + L-Aspartate4-semialdehyde <=> H2O + H+ + (2S,4S)-4-Hydroxy-2,3,4,5-tetrahydrodipicolinate | cytosol_0 | 4.3.3.7 | Aliivibrio_salmonicida_A_A32_bc76__testmultiplegenomes.RAST.CDS.2204 | -
rxn39451_c0: 2,3,4,5-tetrahydrodipicolinate:NAD+ 4-oxidoreductase | H2O + NAD + tetrahydrodipicolinate <=> NADH + H+ + (2S,4S)-4-Hydroxy-2,3,4,5-tetrahydrodipicolinate | cytosol_0 | 1.17.1.8 | Aliivibrio_salmonicida_A_A32_bc76__testmultiplegenomes.RAST.CDS.465 | -